One subsystem of 1496.3138.PATRIC.KEGGprot.bhi (csbl/cdifficile_diet_interactions), a genome-scale metabolic model of an organism or community that the file does not name: 73 reactions and 87 genes.
The model file names no subsystems; reactions are grouped by the subsystem or pathway that their identifiers have in BiGG, VMH, KEGG or MetaCyc, so a group may be only a fragment of its pathway.
Gene identifiers with a prefix, such as cdf:CD630_04890, appear to be sequence matches in KEGG and can belong to other species.

reaction | equation | compartment | EC | gene rule | PMID
Phosphoribosylaminoimidazole-Succinocarboxamide Synthetase | 5'-Phosphoribosyl-4-carboxy-5-aminoimidazole + ATP + L-Aspartate => SAICAR + ADP + Phosphate + 2 H+ | cytosol | 6.3.2.6 | cdf:CD630_04890 or cdf:CD630_02190 | -
6-N-(1,2-Dicarboxyethyl)Amp Amp-Lyase | SAICAR <=> Fumarate + AICAR | cytosol | 4.3.2.2 | cdc:CD196_1197 | -
6-N-(1,2-dicarboxyethyl)AMP AMP-lyase | Adenylosuccinate <=> AMP + Fumarate | cytosol | 4.3.2.2 | cdc:CD196_1197 | -
10-Formyltetrahydrofolate:5'-phosphoribosyl-5-amino-4- | 10-Formyltetrahydrofolate + AICAR <=> FAICAR + Tetrahydrofolate | cytosol | 2.1.2.3 | lld:P620_08300 or cdf:CD630_02230 or cdf:CD630_08410 | -
Phosphoribosylglycinamide Formyltransferase | 10-Formyltetrahydrofolate + GAR <=> H+ + Tetrahydrofolate + N-Formyl-GAR | cytosol | 2.1.2.2 | cdf:CD630_02220 | -
Phosphoribosylformylglycinamidine Synthase | L-Glutamine + N-Formyl-GAR + H2O + ATP => 5'-Phosphoribosylformylglycinamidine + ADP + Phosphate + L-Glutamate + H+ | cytosol | 6.3.5.3 | cdf:CD630_02250 or hco:LOKO_01542 | -
Phosphoribosylformylglycinamidine Cyclo-Ligase | ATP + 5'-Phosphoribosylformylglycinamidine <=> AIR + ADP + Phosphate + H+ | cytosol | 6.3.3.1 | cdc:CD196_0231 or clt:CM240_2724 or erm:EYR00_11420 | -
IMP 1,2-hydrolase (decyclizing) | FAICAR => H2O + IMP | cytosol | 2.1.2.3, 3.5.4.10 | lld:P620_08300 or cdf:CD630_02230 or cdf:CD630_08410 | -
5'-AMP nucleotidase | IMP + H2O <=> Inosine + Phosphate | cytosol | 3.1.3.5, 3.1.3.99 | cdf:CD630_25370 or pdh:B9T62_01610 or cck:Ccar_23420 or caqu:CAQU_08040 | -
Inosinase | H2O + Inosine <=> HYXN + beta-D-Ribofuranose | cytosol | 3.2.2.1, 3.2.2.2 | cdc:CD196_1605 | -
Hypoxanthine:Nad+ Oxidoreductase | HYXN + H2O + NAD <=> NADH + H+ + XAN | cytosol | 1.17.1.4 | sgp:SpiGrapes_1153 or azl:AZL_c04690 or mta:Moth_1999 or ssm:Spirs_2729 or rob:CK5_30690 | -
Xanthine Dehydrogenase | XAN + H2O + NAD <=> Urate + NADH + H+ | cytosol | 1.1.1.204, 1.17.1.4 | sgp:SpiGrapes_1153 or azl:AZL_c04690 or mta:Moth_1999 or ssm:Spirs_2729 or rob:CK5_30690 | -
Urate,Nadh:Oxygen Oxidoreductase (5-Hydroxyisourate Forming) | NADH + O2 + H+ + Urate => 5-Hydroxyisourate + H2O + NAD | cytosol | 1.14.13.113 | kgy:EHF36_08190 | -
Xmp:Pyrophosphate Phosphoribosyltransferase | PRPP + XAN => PPi + H+ + XMP | cytosol | 2.4.2.22, 2.4.2.8 | cdc:CD196_3045 or esg:EsVE80_15250 or cdf:CD630_23300 or cdf:CD630_26910 | -
Xanthosine 5'-Phosphate Phosphohydrolase | XMP + H2O => Xanthosine + Phosphate | cytosol | 3.1.3.5 | cdf:CD630_25370 or pdh:B9T62_01610 or cck:Ccar_23420 or caqu:CAQU_08040 | -
RXN0-363 | H2O + Xanthosine <=> D-Ribose + XAN | cytosol | 3.2.2.1, 3.2.2.8 | cdc:CD196_1605 | -
Xanthosine:Orthophosphate Ribosyltransferase | XAN + Ribose 1-phosphate => Phosphate + Xanthosine | cytosol | 2.4.2.-, 2.4.2.1 | ols:Olsu_1422 or cdf:CD630_16600 or cdc:CD196_1084 | -
Gmp Synthetase | ATP + NH3 + XMP => PPi + AMP + 3 H+ + GMP | cytosol | 6.3.4.1, 6.3.5.2 | cdf:CD630_01980 | -
5'-AMP nucleotidase | GMP + H2O <=> Phosphate + Guanosine | cytosol | 3.1.3.5 | cdf:CD630_25370 or pdh:B9T62_01610 or cck:Ccar_23420 or caqu:CAQU_08040 | -
Guanosine ribohydrolase | H2O + Guanosine <=> Guanine + beta-D-Ribofuranose | cytosol | 3.2.2.1 | cdc:CD196_1605 | -
Diphosphate 5-Phospho-Alpha-D-Ribosyltransferase | PRPP + Guanine => PPi + H+ + GMP | cytosol | 2.4.2.22, 2.4.2.7, 2.4.2.8 | cdf:CD630_27450 or cdc:CD196_3045 or esg:EsVE80_15250 or cdf:CD630_23300 or cdf:CD630_26910 or syf:Synpcc7942_2454 | -
Guanylate Kinase | ATP + H+ + GMP <=> ADP + GDP | cytosol | 2.7.4.8 | cdf:CD630_25880 | -
Guanine Deaminase | H2O + H+ + Guanine => NH3 + XAN | cytosol | 3.5.4.3 | cdc:CD196_1585 or cdf:CD630_16630 | -
Deoxyguanosine:orthophosphate ribosyltransferase | Guanine + deoxyribose-1-phosphate => Phosphate + Deoxyguanosine | cytosol | 2.4.2.1, 2.4.2.4 | ols:Olsu_1422 or cdc:CD196_1084 | -
Purine Nucleoside Phosphorylase | Guanine + Ribose 1-phosphate => Phosphate + Guanosine | cytosol | 2.4.2.1, 2.4.2.15 | ols:Olsu_1422 or cdf:CD630_16600 or cdc:CD196_1084 | -
N-Ribosyladenine Ribohydrolase | H2O + Adenosine <=> Adenine + beta-D-Ribofuranose | cytosol | 3.2.2.1, 3.2.2.7 | cdc:CD196_1605 | -
ADENPRIBOSYLTRAN-RXN | Adenine + PRPP => PPi + AMP + H+ | cytosol | 2.4.2.7, 2.4.2.8 | cdf:CD630_27450 or cdc:CD196_3045 or cdf:CD630_26910 or syf:Synpcc7942_2454 | -
Purine Nucleoside Phosphorylase | Phosphate + Adenosine <=> Adenine + Ribose 1-phosphate | cytosol | 2.4.2.1 | ols:Olsu_1422 or cdf:CD630_16600 or cdc:CD196_1084 | -
Deoxyadenosine:orthophosphate ribosyltransferase | Adenine + deoxyribose-1-phosphate => Phosphate + Deoxyadenosine | cytosol | 2.4.2.1 | ols:Olsu_1422 or cdc:CD196_1084 | -
Deoxyadenosine Aminohydrolase | H2O + H+ + Deoxyadenosine <=> NH3 + Deoxyinosine | cytosol | 3.5.4.4 | cdf:CD630_17470 | -
ATP:deoxyadenosine 5'-phosphotransferase | ATP + Deoxyadenosine <=> ADP + H+ + dAMP | cytosol | 2.7.1.76 | - | -
2'-Deoxyadenosine 5'-monophosphate phosphohydrolase | dAMP + H2O => Deoxyadenosine + Phosphate | cytosol | 3.1.3.5 | cdf:CD630_25370 or pdh:B9T62_01610 or cck:Ccar_23420 or caqu:CAQU_08040 | -
Atp:Damp Phosphotransferase | ATP + H+ + dAMP <=> ADP + dADP | cytosol | 2.7.4.11, 2.7.4.3 | cdc:CD196_0100 | -
dATP:pyruvate 2-O-phosphotransferase | Phosphoenolpyruvate + H+ + dADP <=> Pyruvate + dATP | cytosol | 2.7.1.40 | cdc:CD196_3170 | -
Adenine aminohydrolase | H2O + H+ + Adenine <=> NH3 + HYXN | cytosol | 3.5.4.2 | cdc:CD196_1740 | -
Hypoxanthine Phosphoribosyltransferase | PRPP + HYXN => PPi + H+ + IMP | cytosol | 2.4.2.8 | cdc:CD196_3045 or cdf:CD630_26910 | -
IMP dehydrogenase | H2O + NAD + IMP <=> NADH + H+ + XMP | cytosol | 1.1.1.205 | mru:mru_1208 or nir:NSED_00660 or cdf:CD630_23350 or mfs:MFS40622_0148 or mka:MK1600 | -
GMP synthase | H2O + ATP + L-Glutamine + XMP => PPi + AMP + L-Glutamate + 3 H+ + GMP | cytosol | 6.3.5.2 | cdf:CD630_01980 | -
ADENYLOSUCCINATE-SYNTHASE-RXN | GTP + L-Aspartate + IMP => GDP + Adenylosuccinate + Phosphate + 2 H+ | cytosol | 6.3.4.4 | cdf:CD630_36550 | -
Inosine:Phosphate Alpha-D-Ribosyltransferase | HYXN + Ribose 1-phosphate => Phosphate + Inosine | cytosol | 2.4.2.1, 2.4.2.15 | ols:Olsu_1422 or cdf:CD630_16600 or cdc:CD196_1084 | -
Adenosine Deaminase | H2O + H+ + Adenosine <=> NH3 + Inosine | cytosol | 3.5.4.4 | cdf:CD630_17470 | -
Deoxyinosine:orthophosphate ribosyltransferase | HYXN + deoxyribose-1-phosphate => Deoxyinosine + Phosphate | cytosol | 2.4.2.1, 2.4.2.4 | ols:Olsu_1422 or cdc:CD196_1084 | -
3.6.4.9-RXN | H2O + ATP => ADP + Phosphate + H+ | cytosol | 3.6.1.15, 3.6.1.3, 3.6.1.5 | ctyk:CTK_C11770 or gps:C427_1952 or cbei:LF65_00678 or saf:SULAZ_1426 or cdf:CD630_21150 or ssg:Selsp_1416 or aaxa:NCTC10138_00241 or eav:EH197_20345 or csb:CLSA_c42790 | -
2',3'-Cyclic GMP 3'-nucleotidohydrolase | 2',3'-Cyclic GMP + H2O <=> Gp + H+ | cytosol | 3.1.4.16 | psor:RSJ16_04590 or cck:Ccar_23420 or psor:RSJ16_04585 | -
3'-nucleotidase (GMP) | H2O + Gp => Guanosine + Phosphate | cytosol | 3.1.3.6 | psor:RSJ16_04590 or cck:Ccar_23420 or psor:RSJ16_04585 | -
2',3'-Cyclic AMP 3'-nucleotidohydrolase | 2',3'-Cyclic AMP + H2O <=> 3'-AMP + H+ | cytosol | 3.1.4.16 | psor:RSJ16_04590 or cck:Ccar_23420 or psor:RSJ16_04585 | -
3'-Adenosine monophosphate phosphohydrolase | H2O + 3'-AMP => Adenosine + Phosphate | cytosol | 3.1.3.6 | psor:RSJ16_04590 or cck:Ccar_23420 or psor:RSJ16_04585 | -
5'-Nucleotidase | H2O + AMP => Phosphate + Adenosine | cytosol | 3.1.3.5 | cdf:CD630_25370 or pdh:B9T62_01610 or cck:Ccar_23420 or caqu:CAQU_08040 | -
Bis(5'-Adenosyl)-Triphosphatase | ApppA + H2O => ADP + AMP + H+ | cytosol | 3.6.1.29 | kdi:Krodi_0287 | -
1-(5'-Phosphoribosyl)-5-Amino-4-Imidazolecarboxamide:Pyrophosphate Phosphoribosyltransferase | 5-Amino-4-imidazolecarboxyamide + PRPP => AICAR + PPi + H+ | cytosol | 2.4.2.7 | cdf:CD630_27450 or syf:Synpcc7942_2454 | -
Sulfate Adenylyltransferase | APS + PPi => Sulfate + ATP | cytosol | 2.7.7.4 | dvn:HQ394_03370 or ebi:EbC_35320 or azz:DEW08_13305 or rpd:RPD_1153 or age:AA314_06455 or brk:CWS35_01960 or siw:GH266_22410 or cace:CACET_c13400 | -
Adenylylsulfate Kinase | ATP + APS <=> 3-phosphoadenylylsulfate + ADP + H+ | cytosol | 2.7.1.25 | dvn:HQ394_03370 or azz:DEW08_13305 or rpd:RPD_1153 or age:AA314_06455 or brk:CWS35_01960 or siw:GH266_22410 or cace:CACET_c13400 | -
APS:ATP adenylyltransferase | ATP + APS => Sulfate + H+ + AppppA | cytosol | 2.7.7.53 | psyt:DSAG12_00966 | -
P1,P4-Bis(5'-Adenosyl)-Tetraphosphate Adenylohydrolase | AppppA + H2O <=> AMP + ATP + H+ | cytosol | 3.6.1.17, 3.6.1.61 | dpd:Deipe_3189 or tth:TT_C1859 | -
ADP:ATP adenylyltransferase | ATP + ADP => Phosphate + H+ + AppppA | cytosol | 2.7.7.53 | psyt:DSAG12_00966 | -
Adp-Ribose Pyrophosphatase | ADPribose + H2O => AMP + 2 H+ + ribose-5-phosphate | cytosol | 3.6.1.-, 3.6.1.13, 3.6.1.21 | mla:Mlab_0185 or cdf:CD630_12200 or ebi:EbC_41970 or cdf:CD630_17650 or cac:CA_C1854 | -
Glutamine Ribosylpyrophosphate 5-Phosphate Amidotransferase | H2O + L-Glutamine + PRPP => PPi + L-Glutamate + H+ + 5-Phosphoribosylamine | cytosol | 2.4.2.14 | cdf:CD630_02200 | -
Phosphoribosylglycinamide Synthetase | 5-Phosphoribosylamine + ATP + Glycine => GAR + ADP + Phosphate + H+ | cytosol | 6.3.4.13 | cdf:CD630_02240 | -
Adenylokinase | ATP + AMP + H+ <=> 2 ADP | cytosol | 2.7.4.3 | cdc:CD196_0100 | -
2'-Deoxyinosine-5'-triphosphate pyrophosphohydrolase | dITP + H2O => dIMP + PPi + 2 H+ | cytosol | 3.6.1.-, 3.6.1.19 | cst:CLOST_0588 or ntr:B0W44_04475 or fat:DVK85_12320 | -
GTP diphosphohydrolase (diphosphate-forming) | H2O + GTP => PPi + 2 H+ + GMP | cytosol | 3.6.1.19, 3.6.1.8 | cst:CLOST_0588 or ntr:B0W44_04475 or fat:DVK85_12320 | -
2'-Deoxyguanosine 5'-triphosphate diphosphohydrolase | H2O + dGTP => PPi + 2 H+ + dGMP | cytosol | 3.6.1.-, 3.6.1.19 | cst:CLOST_0588 or ntr:B0W44_04475 or fat:DVK85_12320 | -
2'-Deoxyguanosine 5'-monophosphate phosphohydrolase | dGMP + H2O => Deoxyguanosine + Phosphate | cytosol | 3.1.3.5 | cdf:CD630_25370 or pdh:B9T62_01610 or cck:Ccar_23420 or caqu:CAQU_08040 | -
Dgmp Phosphotransferase | ATP + H+ + dGMP <=> ADP + dGDP | cytosol | 2.7.4.12, 2.7.4.8 | cdf:CD630_25880 | -
Inosine 5'-triphosphate pyrophosphohydrolase | H2O + ITP => PPi + 2 H+ + IMP | cytosol | 3.6.1.-, 3.6.1.19, 3.6.1.8 | cst:CLOST_0588 or ntr:B0W44_04475 or fat:DVK85_12320 | -
5-carboxyamino-1-(5-phospho-D-ribosyl)imidazole carboxymutase | 5'-Phosphoribosyl-4-carboxy-5-aminoimidazole => 5-phosphoribosyl-5-carboxyaminoimidazole + H+ | cytosol | 5.4.99.18 | cdf:CD630_02180 or apr:Apre_1105 | -
Gtp Diphosphokinase | ATP + GTP <=> AMP + 2 H+ + Guanosine 5'-triphosphate,3'-diphosphate | cytosol | 2.7.6.5 | aqt:FN924_06445 or cdf:CD630_03450 or cdf:CD630_27440 | -
Guanosine-5'-Triphosphate,3'-Diphosphate Pyrophosphatase | Guanosine 5'-triphosphate,3'-diphosphate + H2O => Guanosine 3',5'-bis(diphosphate) + Phosphate + H+ | cytosol | 3.6.1.11, 3.6.1.40 | cdf:CD630_34910 or tid:Thein_0147 | -
Guanosine-3',5'-bis(diphosphate) 3'-pyrophosphohydrolase | H2O + Guanosine 3',5'-bis(diphosphate) => PPi + GDP | cytosol | 3.1.7.2 | cdf:CD630_27440 | -
P1,P4-Bis(5'-nucleosyl)-tetraphosphate nucleotidohydrolase | XppppX + H2O => H+ + XMP + XTP | cytosol | 3.6.1.17 | tth:TT_C1859 | -
XTP pyrophosphohydrolase | XTP + H2O => PPi + 2 H+ + XMP | cytosol | 3.6.1.-, 3.6.1.19, 3.6.1.66 | cst:CLOST_0588 or ntr:B0W44_04475 or fat:DVK85_12320 | -
Bis(5'-Nucleosyl)-Tetraphosphatase (Asymmetrical) | GppppG + H2O => GTP + H+ + GMP | cytosol | 3.6.1.17 | tth:TT_C1859 | -
Allantoate deiminase | Allantoate + H2O + 2 H+ <=> Ureidoglycine + CO2 + NH3 | cytosol | 3.5.3.9 | cdc:CD196_1897 | -

Genes: cdf:CD630_02250, hco:LOKO_01542, dpd:Deipe_3189, tth:TT_C1859, cdf:CD630_04890, cdf:CD630_02190, ctyk:CTK_C11770, gps:C427_1952, cbei:LF65_00678, saf:SULAZ_1426, cdf:CD630_21150, ssg:Selsp_1416, aaxa:NCTC10138_00241, eav:EH197_20345, csb:CLSA_c42790, psor:RSJ16_04590, cck:Ccar_23420, psor:RSJ16_04585, cdf:CD630_25370, pdh:B9T62_01610, caqu:CAQU_08040, sgp:SpiGrapes_1153, azl:AZL_c04690, mta:Moth_1999, ssm:Spirs_2729, rob:CK5_30690, kgy:EHF36_08190, kdi:Krodi_0287, cdf:CD630_02240, cdf:CD630_27450, cdc:CD196_3045, cdf:CD630_26910, syf:Synpcc7942_2454, esg:EsVE80_15250, cdf:CD630_23300, cdf:CD630_34910, tid:Thein_0147, dvn:HQ394_03370, ebi:EbC_35320, azz:DEW08_13305, rpd:RPD_1153, age:AA314_06455, brk:CWS35_01960, siw:GH266_22410, cace:CACET_c13400, psyt:DSAG12_00966, cdf:CD630_02220, lld:P620_08300, cdf:CD630_02230, cdf:CD630_08410, mla:Mlab_0185, cdf:CD630_12200, ebi:EbC_41970, cdf:CD630_17650, cac:CA_C1854, cdf:CD630_01980, mru:mru_1208, nir:NSED_00660, cdf:CD630_23350, mfs:MFS40622_0148, mka:MK1600, cdf:CD630_36550, cdc:CD196_1585, cdf:CD630_16630, ols:Olsu_1422, cdc:CD196_1084, cdf:CD630_16600, cdc:CD196_3170, cdc:CD196_0231, clt:CM240_2724, erm:EYR00_11420, cdf:CD630_02200, cdc:CD196_0100, cst:CLOST_0588, ntr:B0W44_04475, fat:DVK85_12320, cdf:CD630_02180, apr:Apre_1105, aqt:FN924_06445, cdf:CD630_03450, cdf:CD630_27440, cdc:CD196_1605, cdc:CD196_1197, cdc:CD196_1740, cdf:CD630_17470, cdf:CD630_25880, cdc:CD196_1897

Subsystem: Purine metabolism